Flavobacterium_sp_A33_bc77_testmultiplegenomes (TheMEMOLab/SalmonMicrobialGenomeAtlas_SMGA): Porphyrin and chlorophyll metabolism
Organism: an organism or community that the file does not name
20 reactions and 12 genes.
The model file names no subsystems; reactions are grouped by the subsystem or pathway that their identifiers have in BiGG, VMH, KEGG or MetaCyc, so a group may be only a fragment of its pathway.

reaction | equation | compartment | EC | gene rule | PMID
R_rxn00029: 5 aminolevulinate hydro lyase adding 5 aminolevulinate and cyclizing porphobilinogen forming | 2 5-Amino-4-oxopentanoate → 2 H2O + H+ + Porphobilinogen | cytosol | 4.2.1.24 | Flavobacterium_sp._A33_bc77__testmultiplegenomes.RAST.CDS.2623 | -
R_rxn00060: porphobilinogen 4 2 carboxyethyl 3 carboxymethylpyrrol 2 ylmethyltransferase hydrolysing | H2O + 4 Porphobilinogen → 4 Ammonium + Hydroxymethylbilane | cytosol | 2.5.1.61, 4.3.1.8 | Flavobacterium_sp._A33_bc77__testmultiplegenomes.RAST.CDS.2613 | -
R_rxn02264: Hydroxymethylbilane hydro lyasecyclizing | Hydroxymethylbilane ⇌ H2O + Uroporphyrinogen III | cytosol | 4.2.1.75 | Flavobacterium_sp._A33_bc77__testmultiplegenomes.RAST.CDS.2237 or Flavobacterium_sp._A33_bc77__testmultiplegenomes.RAST.CDS.2614 | -
R_rxn02288: Uroporphyrinogen III carboxy lyase | 4 H+ + Uroporphyrinogen III → 4 CO2 + Coproporphyrinogen III | cytosol | 4.1.1.37 | Flavobacterium_sp._A33_bc77__testmultiplegenomes.RAST.CDS.2615 | -
R_rxn02303: Coproporphyrinogen oxygen oxidoreductasedecarboxylating | 2 H+ + O2 + Coproporphyrinogen III → 2 H2O + 2 CO2 + Protoporphyrinogen IX | cytosol | 1.3.3.3 | Flavobacterium_sp._A33_bc77__testmultiplegenomes.RAST.CDS.2620 | -
R_rxn04704: coproporphyrinogen III S adenosyl L methionine oxidoreductasedecarboxylating | 2 S-Adenosyl-L-methionine + Coproporphyrinogen III → 2 CO2 + 2 L-Methionine + Protoporphyrinogen IX + 2 5'-Deoxyadenosine | cytosol | 1.3.98.3, 1.3.99.22 | Flavobacterium_sp._A33_bc77__testmultiplegenomes.RAST.CDS.1379 | -
R_rxn01084: ATP cobIalamin Co beta adenosyltransferase | ATP + Cob(I)alamin → Inorganic triphosphate + Adenosylcobalamin | cytosol | 2.5.1.17 | Flavobacterium_sp._A33_bc77__testmultiplegenomes.RAST.CDS.3716 | -
R_rxn01629: S 4 Amino 5 oxopentanoate 4 5 aminomutase | 5-Amino-4-oxopentanoate ⇌ L-Glutamate 1-semialdehyde | cytosol | 5.4.3.8 | Flavobacterium_sp._A33_bc77__testmultiplegenomes.RAST.CDS.1803 | -
R_rxn02056: S Adenosyl L methionine uroporphyrin III C methyltransferase | 2 H+ + Siroheme ⇌ Fe2+ + Sirohydrochlorin | cytosol | 4.99.1.4 | Flavobacterium_sp._A33_bc77__testmultiplegenomes.RAST.CDS.3023 | -
R_rxn00224: protoheme ferro lyase protoporphyrin forming | Fe2+ + Protoporphyrin ⇌ 2 H+ + Protoheme | cytosol | 4.99.1.1 | Flavobacterium_sp._A33_bc77__testmultiplegenomes.RAST.CDS.2610 | -
R_rxn05120: protoheme IX farnesyltransferase | H2O + Protoheme + Farnesyl diphosphate → H+ + Diphosphate + Heme O | cytosol | 2.5.1.- | Flavobacterium_sp._A33_bc77__testmultiplegenomes.RAST.CDS.2085 | -
R_rxn02774: S Adenosyl L methionine uroporphyrin III C methyltransferase | NAD+ + Dihydrosirohydrochlorin ⇌ 2 H+ + NADH + Sirohydrochlorin | cytosol | 1.3.1.76 | Flavobacterium_sp._A33_bc77__testmultiplegenomes.RAST.CDS.3023 | -
R_rxn02897: Nicotinate nucleotide dimethylbenzimidazole phospho D ribosyltransferase | Nicotinate D-ribonucleotide + 5,6-Dimethylbenzimidazole → H+ + Nicotinate + N1-(5-Phospho-alpha-D-ribosyl)-5,6-dimethylbenzimidazole | cytosol | 2.4.2.21 | unknown gene | -
R_rxn03150: R04594 | H2O + N1-(5-Phospho-alpha-D-ribosyl)-5,6-dimethylbenzimidazole → Phosphate + N1-(alpha-D-ribosyl)-5,6-dimethylbenzimidazole | cytosol | 3.1.3.73 | unknown gene | -
R_rxn03538: R05223 | N1-(alpha-D-ribosyl)-5,6-dimethylbenzimidazole + Adenosine-GDP-cobinamide → H+ + GMP + Adenosylcobalamin | cytosol | 2.7.8.26 | unknown gene | -
R_rxn03384: Uroporphyrinogen I carboxy lyase | 4 H+ + Uroporphyrinogen I(8-) → 4 CO2 + Coproporphyrinogen I | cytosol | 4.1.1.37 | Flavobacterium_sp._A33_bc77__testmultiplegenomes.RAST.CDS.2615 | -
R_rxn03535: ATP cobIyrinic acid a c diamide Cobeta adenosyltransferase | ATP + H+ + Cob(I)yrinate a,c diamide → Inorganic triphosphate + Adenosyl cobyrinate diamide | cytosol | 2.5.1.17 | Flavobacterium_sp._A33_bc77__testmultiplegenomes.RAST.CDS.3716 | -
R_rxn05029: ATP cobinamide Cobeta adenosyltransferase | ATP + H+ + Cobinamide → Inorganic triphosphate + Adenosyl cobinamide | cytosol | 2.5.1.17 | Flavobacterium_sp._A33_bc77__testmultiplegenomes.RAST.CDS.3716 | -
R_rxn03536: R05221 | ATP + Adenosyl cobinamide → H+ + ADP + Adenosyl cobinamide phosphate | cytosol | 2.7.1.156 | unknown gene | -
R_rxn03537: R05222 | GTP + Adenosyl cobinamide phosphate → H+ + Diphosphate + Adenosine-GDP-cobinamide | cytosol | 2.7.7.62 | unknown gene | -

Genes: Flavobacterium_sp._A33_bc77__testmultiplegenomes.RAST.CDS.2623, Flavobacterium_sp._A33_bc77__testmultiplegenomes.RAST.CDS.2613, Flavobacterium_sp._A33_bc77__testmultiplegenomes.RAST.CDS.2610, Flavobacterium_sp._A33_bc77__testmultiplegenomes.RAST.CDS.3716, Flavobacterium_sp._A33_bc77__testmultiplegenomes.RAST.CDS.1803, Flavobacterium_sp._A33_bc77__testmultiplegenomes.RAST.CDS.3023, Flavobacterium_sp._A33_bc77__testmultiplegenomes.RAST.CDS.2237, Flavobacterium_sp._A33_bc77__testmultiplegenomes.RAST.CDS.2614, Flavobacterium_sp._A33_bc77__testmultiplegenomes.RAST.CDS.2615, Flavobacterium_sp._A33_bc77__testmultiplegenomes.RAST.CDS.2620, Flavobacterium_sp._A33_bc77__testmultiplegenomes.RAST.CDS.1379, Flavobacterium_sp._A33_bc77__testmultiplegenomes.RAST.CDS.2085